fatty acid elongation -- saturated in an organism or community that the file does not name
Subsystem of HOT1A3_Union_nogap_model_SEED_model (wosnat/HOT1A3-model), a genome-scale metabolic model of an organism or community that the file does not name. It holds 3 reactions and 6 genes.
The model file names no subsystems; reactions are grouped by the subsystem or pathway that their identifiers have in BiGG, VMH, KEGG or MetaCyc, so a group may be only a fragment of its pathway.

1. (3R)-3-hydroxyoctanoyl-[acyl-carrier protein] hydro-lyase (oct-2-enoyl-[acyl-carrier protein]-forming) (rxn18936_c0), EC 4.2.1.59
   3-Hydroxy-octanoyl-ACPs → H2O + (2E)-Octenoyl-[acp]  (cytosol_0)
   Genes: ACZ81_RS10285 or ACZ81_RS04880

2. 3-hydroxystearoyl-[acyl-carrier protein] dehydratase (rxn25719_c0), EC 4.2.1.59
   O-(S-3R-hydroxyoctadecanoylpantetheine-4'-phosphoryl)-L-serine residue → H2O + (2E)-Octadecenoyl-[acp]  (cytosol_0)
   Genes: ACZ81_RS04880 or ACZ81_RS10285

3. 3-oxo-stearoyl-[acyl-carrier protein] reductase (rxn25718_c0), EC 1.1.1.100
   NADP + O-(S-3R-hydroxyoctadecanoylpantetheine-4'-phosphoryl)-L-serine residue ⇌ NADPH + H+ + 3-Oxostearoyl-[acp]  (cytosol_0)
   Genes: ACZ81_RS07930 or ACZ81_RS08565 or ACZ81_RS05950 or ACZ81_RS12200

Genes: ACZ81_RS10285, ACZ81_RS04880, ACZ81_RS07930, ACZ81_RS08565, ACZ81_RS05950, ACZ81_RS12200